Lactobacillus reuteri strain MD IIE-43 (Tjmoutinho/Lactobacillus): Pyruvate metabolism
Organism: Limosilactobacillus reuteri
8 reactions and 20 genes.
The model file names no subsystems; reactions are grouped by the subsystem or pathway that their identifiers have in BiGG, VMH, KEGG or MetaCyc, so a group may be only a fragment of its pathway.

1. (R)-Lactate:ferricytochrome-c 2-oxidoreductase (rxn00146_c), EC 1.1.2.4
   2 Cytochrome c3+ + D-Lactate <-> Pyruvate + 2 H+ + 2 Cytochrome c2+  (cytosol)
   Genes: 1598_._283_._peg_._1085 or 1598_._283_._peg_._185 or 1598_._283_._peg_._440 or 1598_._283_._peg_._465 or 1598_._283_._peg_._536

2. ATP:pyruvate,water phosphotransferase (rxn00147_c), EC 2.7.9.2
   H2O + ATP + Pyruvate -> Phosphate + AMP + Phosphoenolpyruvate + 3 H+  (cytosol)
   Genes: 1598_._283_._peg_._1443

3. (R)-Lactate:NAD+ oxidoreductase (rxn00500_c), EC 1.1.1.28
   NAD + D-Lactate <-> NADH + Pyruvate + H+  (cytosol)
   Genes: (1598_._283_._peg_._1085 or 1598_._283_._peg_._185 or 1598_._283_._peg_._440 or 1598_._283_._peg_._465 or 1598_._283_._peg_._536) or (1598_._283_._peg_._1085 or 1598_._283_._peg_._185 or 1598_._283_._peg_._440 or 1598_._283_._peg_._465 or 1598_._283_._peg_._536)

4. (S)-Lactate:ferricytochrome-c 2-oxidoreductase (rxn00145_c), EC 1.1.2.3
   2 Cytochrome c3+ + L-Lactate <-> Pyruvate + 2 H+ + 2 Cytochrome c2+  (cytosol)
   Genes: 1598_._283_._peg_._1128 or 1598_._283_._peg_._1360 or 1598_._283_._peg_._1363 or 1598_._283_._peg_._1485 or 1598_._283_._peg_._158 or 1598_._283_._peg_._1850 or 1598_._283_._peg_._2010 or 1598_._283_._peg_._420

5. oxaloacetate carboxy-lyase (pyruvate-forming) (rxn00162_c), EC 1.1.1.38, 1.1.1.40, 4.1.1.112
   Oxaloacetate + H+ -> CO2 + Pyruvate  (cytosol)
   Genes: 1598_._283_._peg_._315

6. (S)-malate:NAD+ oxidoreductase (decarboxylating) (rxn00159_c), EC 1.1.1.38, 1.1.1.39
   NAD + L-Malate -> NADH + CO2 + Pyruvate  (cytosol)
   Genes: 1598_._283_._peg_._478

7. diphosphate:acetate phosphotransferase (rxn00230_c), EC 2.7.2.12
   PPi + Acetate <-> Phosphate + Acetylphosphate  (cytosol)
   Genes: 1598_._283_._peg_._673

8. (S)-lactate acetaldehyde-lyase (formate-forming) (rxn00542_c), EC 4.1.2.36
   L-Lactate <-> Formate + Acetaldehyde  (cytosol)
   Genes: 1598_._283_._peg_._1937 or 1598_._283_._peg_._2097 or 1598_._283_._peg_._2098